Pathway: Metabolic pathways - Lysobacter sp. FW306-1B-D06B (part 2 of 2)
KEGG pathway lyf01100
Organism: Lysobacter sp. FW306-1B-D06B (Prokaryotes > Bacteria > other Gammaproteobacteria > Lysobacter)
Projected from a reference pathway through KEGG orthologs, so not all of it need apply to this organism.
Only part of this genome's gene assignments is listed here.

Further reactions
- 2-C-Methyl-D-erythritol 2,4-cyclodiphosphate <=> 1-Hydroxy-2-methyl-2-butenyl 4-diphosphate. 2-C-Methyl-D-erythritol 2,4-cyclodiphosphate + 2 Reduced ferredoxin <=> 1-Hydroxy-2-methyl-2-butenyl 4-diphosphate + H2O + 2 Oxidized ferredoxin (R08689, EC 1.17.7.1). Catalysed by (E)-4-hydroxy-3-methylbut-2-enyl-diphosphate synthase: ispG (AAFF32_16255).
- 2-C-Methyl-D-erythritol 2,4-cyclodiphosphate <=> 1-Hydroxy-2-methyl-2-butenyl 4-diphosphate. 1-Hydroxy-2-methyl-2-butenyl 4-diphosphate + H2O + Oxidized flavodoxin <=> 2-C-Methyl-D-erythritol 2,4-cyclodiphosphate + Reduced flavodoxin (R10859, EC 1.17.7.3). Catalysed by (E)-4-hydroxy-3-methylbut-2-enyl-diphosphate synthase: ispG.
- Anthraniloyl-CoA <=> 2-Methylquinolin-4-ol. Anthraniloyl-CoA + 2 Malonyl-CoA <=> 2-Methylquinolin-4-ol + 3 CO2 + 3 CoA (R12049, EC 2.3.1.-). Catalysed by acyl carrier protein: acpP (AAFF32_16455).
- 7,8-Dihydroneopterin 3'-triphosphate <=> 6-Carboxy-5,6,7,8-tetrahydropterin. 7,8-Dihydroneopterin 3'-triphosphate + H2O <=> 6-Carboxy-5,6,7,8-tetrahydropterin + Acetaldehyde + Triphosphate (R09959, EC 4.1.2.50). Catalysed by 6-pyruvoyltetrahydropterin/6-carboxytetrahydropterin synthase: queD (AAFF32_00660).
- 7-Carboxy-7-carbaguanine <=> 7-Cyano-7-carbaguanine. 2 ATP + Ammonia + 7-Carboxy-7-carbaguanine <=> 2 AMP + 2 Diphosphate + 7-Cyano-7-carbaguanine (R09978, EC 6.3.4.20). Catalysed by 7-cyano-7-deazaguanine synthase: queC (AAFF32_08080).
- 2-Dehydro-3-deoxy-D-arabino-heptonate 7-phosphate <=> 3-Dehydroquinate. 2-Dehydro-3-deoxy-D-arabino-heptonate 7-phosphate <=> 3-Dehydroquinate + Orthophosphate (R03083, EC 4.2.3.4). Catalysed by 3-dehydroquinate synthase: aroB (AAFF32_18245).
- 3-Dehydroquinate <=> 3-Dehydroshikimate. 3-Dehydroquinate <=> 3-Dehydroshikimate + H2O (R03084, EC 4.2.1.10). Catalysed by 3-dehydroquinate dehydratase II: aroQ (AAFF32_00345).
- Acetate <=> Acetyl-CoA. ATP + Acetate + CoA <=> AMP + Diphosphate + Acetyl-CoA (R00235, EC 6.2.1.1). Catalysed by acetyl-CoA synthetase: acs (AAFF32_04185).
- 10-Formyltetrahydrofolate <=> 5,10-Methenyltetrahydrofolate. 5,10-Methenyltetrahydrofolate + H2O <=> 10-Formyltetrahydrofolate + H+ (R01655, EC 3.5.4.9). Catalysed by methylenetetrahydrofolate dehydrogenase (NADP+) / methenyltetrahydrofolate cyclohydrolase: folD (AAFF32_12480).
- 5,10-Methenyltetrahydrofolate <=> 5,10-Methylenetetrahydrofolate. 5,10-Methylenetetrahydrofolate + NADP+ <=> 5,10-Methenyltetrahydrofolate + NADPH (R01220, EC 1.5.1.5). Catalysed by methylenetetrahydrofolate dehydrogenase (NADP+) / methenyltetrahydrofolate cyclohydrolase: folD.
- O-Phospho-4-hydroxy-L-threonine <=> 2-Amino-3-oxo-4-phosphonooxybutyrate. O-Phospho-4-hydroxy-L-threonine + NAD+ <=> 2-Amino-3-oxo-4-phosphonooxybutyrate + NADH + H+ (R05681, EC 1.1.1.262). Catalysed by 4-hydroxythreonine-4-phosphate dehydrogenase: pdxA (AAFF32_08385).
- 2-Amino-3-oxo-4-phosphonooxybutyrate <=> 3-Amino-2-oxopropyl phosphate. 2-Amino-3-oxo-4-phosphonooxybutyrate <=> 3-Amino-2-oxopropyl phosphate + CO2 (R07406, EC 1.1.1.262). Catalysed by 4-hydroxythreonine-4-phosphate dehydrogenase: pdxA.
- Hypoxanthine <=> Xanthine. Hypoxanthine + NAD+ + H2O <=> Xanthine + NADH + H+ (R01768, EC 1.17.1.4). Catalysed by xanthine dehydrogenase YagR molybdenum-binding subunit: paoC (AAFF32_13540); xanthine dehydrogenase YagT iron-sulfur-binding subunit: paoA (AAFF32_13530).
- Xanthine <=> Urate. Xanthine + NAD+ + H2O <=> Urate + NADH + H+ (R02103, EC 1.17.1.4). Catalysed by xanthine dehydrogenase YagR molybdenum-binding subunit: paoC; xanthine dehydrogenase YagT iron-sulfur-binding subunit: paoA.
- Orotate + 5-Phospho-alpha-D-ribose 1-diphosphate <=> Orotidine 5'-phosphate. Orotidine 5'-phosphate + Diphosphate <=> Orotate + 5-Phospho-alpha-D-ribose 1-diphosphate (R01870, EC 2.4.2.10). Catalysed by orotate phosphoribosyltransferase: pyrE (AAFF32_01975).
- Urocanate <=> 4-Imidazolone-5-propanoate. 4-Imidazolone-5-propanoate <=> Urocanate + H2O (R02914, EC 4.2.1.49). Catalysed by urocanate hydratase: hutU (AAFF32_09305).
- Isocitrate <=> Glyoxylate. Isocitrate <=> Succinate + Glyoxylate (R00479, EC 4.1.3.1). Catalysed by isocitrate/methylisocitrate lyase: aceA.
- 7,8-Dihydroneopterin 3'-triphosphate <=> 6-Pyruvoyltetrahydropterin. 7,8-Dihydroneopterin 3'-triphosphate <=> 6-Pyruvoyltetrahydropterin + Triphosphate (R04286, EC 4.2.3.12). Catalysed by 6-pyruvoyltetrahydropterin/6-carboxytetrahydropterin synthase: queD.
- dTMP <=> dTDP. ATP + dTMP <=> ADP + dTDP (R02094, EC 2.7.4.9). Catalysed by dTMP kinase: tmk (AAFF32_16430).
- dTDP <=> dTTP. ATP + dTDP <=> ADP + dTTP (R02093, EC 2.7.4.6). Catalysed by nucleoside-diphosphate kinase: ndk.
- Chorismate <=> Anthranilate. Chorismate + Ammonia <=> Anthranilate + Pyruvate + H2O (R00985, EC 4.1.3.27). Catalysed by anthranilate synthase component I: trpE (AAFF32_07125).
- Chorismate <=> Anthranilate. Chorismate + L-Glutamine <=> Anthranilate + Pyruvate + L-Glutamate (R00986, EC 4.1.3.27). Catalysed by anthranilate synthase component I: trpE.
- L-Tyrosine <=> 3-(4-Hydroxyphenyl)pyruvate. L-Tyrosine + 2-Oxoglutarate <=> 3-(4-Hydroxyphenyl)pyruvate + L-Glutamate (R00734, EC 2.6.1.9). Catalysed by histidinol-phosphate aminotransferase: hisC.
- 4-Maleylacetoacetate <=> 4-Fumarylacetoacetate (R03181, EC 5.2.1.2). Catalysed by maleylacetoacetate isomerase: maiA (AAFF32_07225).
- Nitrate <=> Nitrite. Nitrite + Acceptor + H2O <=> Nitrate + Reduced acceptor (R00798, EC 1.7.99.-). Catalysed by nitrate reductase (cytochrome): napA (AAFF32_19190).
- Nitrate <=> Nitrite. 2 Ferrocytochrome + Nitrate <=> 2 Ferricytochrome + Nitrite + H2O (R03071, EC 1.9.6.1). Catalysed by nitrate reductase (cytochrome): napA.
- GDP-mannose <=> GDP-4-dehydro-6-deoxy-D-mannose. GDP-mannose <=> GDP-4-dehydro-6-deoxy-D-mannose + H2O (R00888, EC 4.2.1.47). Catalysed by GDPmannose 4,6-dehydratase: gmd (AAFF32_07290).
- ADP <=> ATP. ATP + NDP <=> ADP + Nucleoside triphosphate (R00331, EC 2.7.4.6). Catalysed by nucleoside-diphosphate kinase: ndk.
- Sulfate <=> Adenylyl sulfate. ATP + Sulfate <=> Diphosphate + Adenylyl sulfate (R00529, EC 2.7.7.4). Catalysed by sulfate adenylyltransferase subunit 2: cysD (AAFF32_17965).
- UDP-alpha-D-galactose <=> UDP-glucose. UDP-glucose <=> UDP-alpha-D-galactose (R00291, EC 5.1.3.2). Catalysed by UDP-glucose 4-epimerase: galE (AAFF32_07390), galE (AAFF32_11005).
- sn-Glycerol 3-phosphate <=> 1-Acyl-sn-glycerol 3-phosphate. sn-Glycerol 3-phosphate + Acyl-CoA <=> 1-Acyl-sn-glycerol 3-phosphate + CoA (R00851, EC 2.3.1.15). Catalysed by glycerol-3-phosphate O-acyltransferase: plsB (AAFF32_02885).
- Phenylpyruvate <=> L-Phenylalanine. L-Phenylalanine + 2-Oxoglutarate <=> Phenylpyruvate + L-Glutamate (R00694, EC 2.6.1.9). Catalysed by histidinol-phosphate aminotransferase: hisC.
- Phosphatidylserine <=> Phosphatidylethanolamine. Phosphatidylserine <=> Phosphatidylethanolamine + CO2 (R02055, EC 4.1.1.65). Catalysed by phosphatidylserine decarboxylase: asd (AAFF32_11265).
- gamma-L-Glutamyl-L-cysteine <=> Glutathione. ATP + gamma-L-Glutamyl-L-cysteine + Glycine <=> ADP + Orthophosphate + Glutathione (R00497, EC 6.3.2.3). Catalysed by glutathione synthase: gshB (AAFF32_08185).
- Ubiquinone + NADH + H+ => Ubiquinol + NAD+. Ubiquinone + NADH + H+ + 4 H+ <=> Ubiquinol + NAD+ + 4 H+ (R11945, EC 7.1.1.2). Catalysed by NADH-quinone oxidoreductase subunit E: nuoE (AAFF32_11390); NADH-quinone oxidoreductase subunit F: nuoF (AAFF32_11395); NADH-quinone oxidoreductase subunit H: nuoH (AAFF32_11405); NADH-quinone oxidoreductase subunit I: nuoI (AAFF32_11410); NADH-quinone oxidoreductase subunit K: nuoK (AAFF32_11420).
- 2-Oxoadipate <=> Glutaryl-CoA. 2-Oxoadipate + CoA + NAD+ <=> Glutaryl-CoA + CO2 + NADH + H+ (R01933, EC 1.2.1.-). Catalysed by dihydrolipoyl dehydrogenase: lpdA.
- Malonyl-[acyl-carrier protein] + Hexadecanoyl-[acp] <=> 3-Oxostearoyl-[acp]. Hexadecanoyl-[acp] + Malonyl-[acyl-carrier protein] <=> 3-Oxostearoyl-[acp] + Acyl-carrier protein + CO2 (R07762, EC 2.3.1.179). Catalysed by 3-oxoacyl-[acyl-carrier-protein] synthase II: fabF.
- Pantetheine 4'-phosphate <=> Dephospho-CoA. Dephospho-CoA + H2O <=> Pantetheine 4'-phosphate + AMP (R03036, EC 3.6.1.9). Catalysed by nucleoside triphosphate diphosphatase: mazG (AAFF32_08265).
- Poly-beta-hydroxybutyrate <=> (R)-3-((R)-3-Hydroxybutanoyloxy)butanoate. Poly-beta-hydroxybutyrate + H2O <=> Poly[(R)-3-hydroxybutanoate]x + (R)-3-((R)-3-Hydroxybutanoyloxy)butanoate (R05118, EC 3.1.1.75). Catalysed by poly(3-hydroxybutyrate) depolymerase: phaZ (AAFF32_16955).
- L-Glutamate <=> L-Glutamine. L-Glutamine + H2O <=> L-Glutamate + Ammonia (R00256, EC 6.3.5.5). Catalysed by carbamoyl-phosphate synthase large subunit: carB; carbamoyl-phosphate synthase small subunit: carA.
- L-Glutamate <=> (S)-1-Pyrroline-5-carboxylate. (S)-1-Pyrroline-5-carboxylate + NAD+ + 2 H2O <=> L-Glutamate + NADH + H+ (R00707, EC 1.2.1.88). Catalysed by RHH-type transcriptional regulator, proline utilization regulon repressor / proline dehydrogenase / delta 1-pyrroline-5-carboxylate dehydrogenase: putA.
- L-erythro-4-Hydroxyglutamate <=> L-1-Pyrroline-3-hydroxy-5-carboxylate. L-1-Pyrroline-3-hydroxy-5-carboxylate + NAD+ + 2 H2O <=> L-erythro-4-Hydroxyglutamate + NADH + H+ (R04444, EC 1.2.1.88). Catalysed by RHH-type transcriptional regulator, proline utilization regulon repressor / proline dehydrogenase / delta 1-pyrroline-5-carboxylate dehydrogenase: putA.
- L-erythro-4-Hydroxyglutamate <=> L-1-Pyrroline-3-hydroxy-5-carboxylate. L-1-Pyrroline-3-hydroxy-5-carboxylate + NADP+ + 2 H2O <=> L-erythro-4-Hydroxyglutamate + NADPH + H+ (R04445, EC 1.2.1.88). Catalysed by RHH-type transcriptional regulator, proline utilization regulon repressor / proline dehydrogenase / delta 1-pyrroline-5-carboxylate dehydrogenase: putA.
- L-erythro-4-Hydroxyglutamate <=> L-4-Hydroxyglutamate semialdehyde. L-erythro-4-Hydroxyglutamate + NADH + H+ <=> L-4-Hydroxyglutamate semialdehyde + NAD+ + H2O (R05051, EC 1.2.1.88). Catalysed by RHH-type transcriptional regulator, proline utilization regulon repressor / proline dehydrogenase / delta 1-pyrroline-5-carboxylate dehydrogenase: putA.
- Glycine <=> L-2-Amino-3-oxobutanoic acid. Acetyl-CoA + Glycine <=> CoA + L-2-Amino-3-oxobutanoic acid (R00371, EC 2.3.1.29). Catalysed by glycine C-acetyltransferase: kbl (AAFF32_09125).
- Acetate <=> Acetyl adenylate. ATP + Acetate <=> Diphosphate + Acetyl adenylate (R00316, EC 6.2.1.1). Catalysed by acetyl-CoA synthetase: acs.
- Acetyl adenylate <=> Acetyl-CoA. Acetyl adenylate + CoA <=> AMP + Acetyl-CoA (R00236, EC 6.2.1.1). Catalysed by acetyl-CoA synthetase: acs.
- Pyruvate <=> Acetyl-CoA. Pyruvate + CoA + NAD+ <=> Acetyl-CoA + CO2 + NADH + H+ (R00209, EC 1.2.1.104). Catalysed by pyruvate dehydrogenase E1 component: aceE (AAFF32_01345); dihydrolipoyl dehydrogenase: lpdA.
- Phosphoenolpyruvate <=> Pyruvate. Nucleoside triphosphate + Pyruvate <=> NDP + Phosphoenolpyruvate (R02320, EC 2.7.1.40). Catalysed by pyruvate kinase: pyk.
- 2-Oxoglutarate <=> Succinyl-CoA. 2-Oxoglutarate + CoA + NAD+ <=> Succinyl-CoA + CO2 + NADH + H+ (R08549, EC 1.2.1.105). Catalysed by dihydrolipoyl dehydrogenase: lpdA.
- Itaconate <=> Itaconyl-CoA. ATP + Itaconate + CoA <=> ADP + Orthophosphate + Itaconyl-CoA (R02404, EC 6.2.1.5). Catalysed by succinyl-CoA synthetase alpha subunit: sucD; succinyl-CoA synthetase beta subunit: sucC.
- GTP <=> GMP. GTP + H2O <=> GMP + Diphosphate (R00426, EC 3.6.1.9). Catalysed by nucleoside triphosphate diphosphatase: mazG.
- GDP <=> GTP. GTP + Pyruvate <=> GDP + Phosphoenolpyruvate (R00430, EC 2.7.1.40). Catalysed by pyruvate kinase: pyk.
- Tetrahydrofolate <=> 10-Formyltetrahydrofolate. 10-Formyltetrahydrofolate + H2O <=> Formate + Tetrahydrofolate (R00944, EC 3.5.1.10). Catalysed by formyltetrahydrofolate deformylase: purU (AAFF32_10755).
- ATP <=> AMP. ATP + H2O <=> AMP + Diphosphate (R00087, EC 3.6.1.9). Catalysed by nucleoside triphosphate diphosphatase: mazG.
- dATP <=> dADP. dATP + Pyruvate <=> dADP + Phosphoenolpyruvate (R01138, EC 2.7.1.40). Catalysed by pyruvate kinase: pyk.
- Methanethiol <=> Dimethyl sulfide. S-Adenosyl-L-methionine + Methanethiol <=> S-Adenosyl-L-homocysteine + Dimethyl sulfide (R11546, EC 2.1.1.334). Catalysed by methanethiol S-methyltransferase: mddA (AAFF32_00810).
- 3-Methyl-2-oxobutanoic acid <=> [Dihydrolipoyllysine-residue (2-methylpropanoyl)transferase] S-(2-methylpropanoyl)dihydrolipoyllysine. 3-Methyl-2-oxobutanoic acid + Enzyme N6-(lipoyl)lysine <=> [Dihydrolipoyllysine-residue (2-methylpropanoyl)transferase] S-(2-methylpropanoyl)dihydrolipoyllysine + CO2 (R01701, EC 1.2.4.4). Catalysed by 2-oxoisovalerate dehydrogenase E1 component subunit alpha: pdhA.
- 2-Oxobutanoate <=> 2-(alpha-Hydroxypropyl)thiamine diphosphate. 2-Oxobutanoate + Thiamin diphosphate <=> 2-(alpha-Hydroxypropyl)thiamine diphosphate + CO2 (R10996, EC 1.2.4.4). Catalysed by 2-oxoisovalerate dehydrogenase E1 component subunit alpha: pdhA.
- 2-(alpha-Hydroxypropyl)thiamine diphosphate <=> Enzyme N6-(S-propyldihydrolipoyl)lysine. 2-(alpha-Hydroxypropyl)thiamine diphosphate + Enzyme N6-(lipoyl)lysine <=> Enzyme N6-(S-propyldihydrolipoyl)lysine + Thiamin diphosphate (R10997, EC 1.2.4.4). Catalysed by 2-oxoisovalerate dehydrogenase E1 component subunit alpha: pdhA.
- (S)-3-Methyl-2-oxopentanoic acid <=> [Dihydrolipoyllysine-residue (2-methylpropanoyl)transferase] S-(2-methylbutanoyl)dihydrolipoyllysine. (S)-3-Methyl-2-oxopentanoic acid + Enzyme N6-(lipoyl)lysine <=> [Dihydrolipoyllysine-residue (2-methylpropanoyl)transferase] S-(2-methylbutanoyl)dihydrolipoyllysine + CO2 (R04225, EC 1.2.4.4). Catalysed by 2-oxoisovalerate dehydrogenase E1 component subunit alpha: pdhA.
- CTP <=> CMP. CTP + H2O <=> CMP + Diphosphate (R00515, EC 3.6.1.9). Catalysed by nucleoside triphosphate diphosphatase: mazG.
- dCTP <=> dUTP. dCTP + H2O <=> dUTP + Ammonia (R02325, EC 3.5.4.13). Catalysed by dCTP deaminase: dcd (AAFF32_11155).
- dUDP <=> dUMP. ATP + dUMP <=> ADP + dUDP (R02098, EC 2.7.4.9). Catalysed by dTMP kinase: tmk.
- UMP <=> UTP. UTP + H2O <=> UMP + Diphosphate (R00662, EC 3.6.1.9). Catalysed by nucleoside triphosphate diphosphatase: mazG.
- Menaquinone <=> Menaquinol. Menaquinone + H+ + NADH <=> Menaquinol + NAD+ (R02964, EC 1.6.5.2). Catalysed by NAD(P)H dehydrogenase (quinone): wrbA (AAFF32_06725), wrbA (AAFF32_08625), wrbA (AAFF32_15190).
- UDP-glucose <=> D-Glucose 1-phosphate. UDP-glucose + H2O <=> UMP + D-Glucose 1-phosphate (R00287, EC 3.6.1.9). Catalysed by nucleoside triphosphate diphosphatase: mazG.
- Nicotinate D-ribonucleotide <=> Deamino-NAD+. Deamino-NAD+ + H2O <=> AMP + Nicotinate D-ribonucleotide (R03004, EC 3.6.1.9). Catalysed by nucleoside triphosphate diphosphatase: mazG.
- dGDP <=> dGTP. dGTP + Pyruvate <=> dGDP + Phosphoenolpyruvate (R01858, EC 2.7.1.40). Catalysed by pyruvate kinase: pyk.
- Links Enzyme N6-(lipoyl)lysine + 4-Methyl-2-oxopentanoate and [Dihydrolipoyllysine-residue (2-methylpropanoyl)transferase] S-(3-methylbutanoyl)dihydrolipoyllysine. 4-Methyl-2-oxopentanoate + Enzyme N6-(lipoyl)lysine <=> [Dihydrolipoyllysine-residue (2-methylpropanoyl)transferase] S-(3-methylbutanoyl)dihydrolipoyllysine + CO2 (R01702, EC 1.2.4.4). Catalysed by 2-oxoisovalerate dehydrogenase E1 component subunit alpha: pdhA.
- L-Citrulline <=> L-Arginine. L-Arginine + H2O <=> L-Citrulline + Ammonia (R00552, EC 3.5.3.6). Catalysed by arginine deiminase: arcA (AAFF32_05170).
- 2-Dehydro-3-deoxy-D-gluconate <=> (4S)-4,6-Dihydroxy-2,5-dioxohexanoate. 2-Dehydro-3-deoxy-D-gluconate + NAD+ <=> (4S)-4,6-Dihydroxy-2,5-dioxohexanoate + NADH + H+ (R01542, EC 1.1.1.127). Catalysed by 2-dehydro-3-deoxy-D-gluconate 5-dehydrogenase: kduD (AAFF32_05450).
- dTTP <=> dTMP. dTTP + H2O <=> dTMP + Diphosphate (R11323, EC 3.6.1.9). Catalysed by nucleoside triphosphate diphosphatase: mazG.
- Propanoate <=> Propanoyl-CoA. ATP + Propanoate + CoA <=> AMP + Diphosphate + Propanoyl-CoA (R00925, EC 6.2.1.1, 6.2.1.17). Catalysed by acetyl-CoA synthetase: acs; propionyl-CoA synthetase: prpE (AAFF32_08995).
- L-Glutamate 5-semialdehyde <=> L-Glutamate. L-Glutamate 5-semialdehyde + NAD+ + H2O <=> L-Glutamate + NADH + H+ (R00245, EC 1.2.1.88). Catalysed by RHH-type transcriptional regulator, proline utilization regulon repressor / proline dehydrogenase / delta 1-pyrroline-5-carboxylate dehydrogenase: putA.
- Glutathione <=> Cys-Gly. Glutathione + H2O <=> Cys-Gly + L-Glutamate (R00494, EC 3.4.19.13). Catalysed by gamma-glutamyltranspeptidase / glutathione hydrolase: ggt (AAFF32_04080).
- Glutathione <=> (5-L-Glutamyl)-L-amino acid. Glutathione + L-Amino acid <=> Cys-Gly + (5-L-Glutamyl)-L-amino acid (R01262, EC 2.3.2.2). Catalysed by gamma-glutamyltranspeptidase / glutathione hydrolase: ggt.
- R-S-Glutathione <=> R-S-Cysteinylglycine. R-S-Glutathione + H2O <=> R-S-Cysteinylglycine + L-Glutamate (R03916, EC 2.3.2.2). Catalysed by gamma-glutamyltranspeptidase / glutathione hydrolase: ggt.
- Glutathione disulfide <=> Glutathione. 2 Glutathione + NADP+ <=> Glutathione disulfide + NADPH + H+ (R00115, EC 1.8.1.7). Catalysed by glutathione reductase (NADPH): gorA (AAFF32_09905).
- L-Asparagine <=> L-Aspartate. ATP + L-Aspartate + L-Glutamine + H2O <=> AMP + Diphosphate + L-Asparagine + L-Glutamate (R00578, EC 6.3.5.4). Catalysed by asparagine synthase (glutamine-hydrolysing): asnB (AAFF32_10500).
- ITP <=> IMP. ITP + H2O <=> IMP + Diphosphate (R00720, EC 3.6.1.66, 3.6.1.8). Catalysed by nucleoside triphosphate diphosphatase: mazG.
- ITP <=> IDP. ATP + IDP <=> ADP + ITP (R00722, EC 2.7.4.6). Catalysed by nucleoside-diphosphate kinase: ndk.
- Nicotinamide D-ribonucleotide <=> NAD+. NAD+ + H2O <=> AMP + Nicotinamide D-ribonucleotide (R00103, EC 3.6.1.9). Catalysed by nucleoside triphosphate diphosphatase: mazG.
- Carbamate <=> Carbamoyl phosphate. ATP + Carbamate <=> ADP + Carbamoyl phosphate (R01395, EC 6.3.5.5). Catalysed by carbamoyl-phosphate synthase large subunit: carB; carbamoyl-phosphate synthase small subunit: carA.
- Phylloquinone <=> Phylloquinol. Phylloquinone + NADH + H+ <=> Phylloquinol + NAD+ (R03816, EC 1.6.5.2). Catalysed by NAD(P)H dehydrogenase (quinone): wrbA.
- gamma-L-Glutamyl-L-2-aminobutyrate <=> Ophthalmate. ATP + gamma-L-Glutamyl-L-2-aminobutyrate + Glycine <=> ADP + Orthophosphate + Ophthalmate (R10994, EC 6.3.2.3). Catalysed by glutathione synthase: gshB.
- Acyl-[acyl-carrier protein] + Malonyl-[acyl-carrier protein] <=> 3-Oxoacyl-[acyl-carrier protein] + CO2 + Acyl-carrier protein (R02768, EC 2.3.1.179). Catalysed by 3-oxoacyl-[acyl-carrier-protein] synthase II: fabF.

Other genes on the map
- atpA (AAFF32_00900): F-type H+/Na+-transporting ATPase subunit alpha [K02111; EC 7.1.2.2, 7.2.2.1]
- atpD (AAFF32_00890): F-type H+/Na+-transporting ATPase subunit beta [K02112; EC 7.1.2.2, 7.2.2.1]
- atpG (AAFF32_00895): F-type H+-transporting ATPase subunit gamma [K02115]
- ctaD (AAFF32_01825): cytochrome c oxidase subunit I [K02274; EC 7.1.1.9]

Modules complete in this genome
- De novo purine biosynthesis, PRPP + glutamine => IMP (M00048)
- NADH:quinone oxidoreductase, prokaryotes (M00144)
- Citrate cycle, first carbon oxidation, oxaloacetate => 2-oxoglutarate (M00010)
- Cytochrome c oxidase, prokaryotes (M00155)
- F-type ATPase, prokaryotes and chloroplasts (M00157)
- Proline degradation, proline => glutamate (M00970)
- UDP-GlcNAc biosynthesis, prokaryotes, Fru-6P => UDP-GlcNAc (M00909)
- UDP-MurNAc biosynthesis, Fru-6P => UDP-MurNAc (M00995)
- PreQ1 biosynthesis, GTP => 7-Aminomethyl-7-deazaguanine (M00988)
- GDP-6-deoxy-Tal biosynthesis, GDP-Man => GDP-6-deoxy-Tal (M01019)
